Glycerophospholipid metabolism in an organism or community that the file does not name (part 1 of 2)
Subsystem of Aliivibrio_sp_A31_bc75_testmultiplegenomes (TheMEMOLab/SalmonMicrobialGenomeAtlas_SMGA), a genome-scale metabolic model of an organism or community that the file does not name. It holds 152 reactions and 30 genes.

1. diacylglycerol kinase (n-C12:0) (DAGK120)
   1,2-Diacyl-sn-glycerol (didodecanoyl, n-C12:0) + ATP → ADP + H+ + 1,2-didodecanoyl-sn-glycerol 3-phosphate  (cytosol)
   Genes: Aliivibrio_sp._A31_bc75__testmultiplegenomes.RAST.CDS.2313

2. CDP-diacylglycerol synthetase (n-C12:0) (DASYN120), EC 2.7.7.41
   CTP + H+ + 1,2-didodecanoyl-sn-glycerol 3-phosphate → CDP-1,2-didodecanoylglycerol + Diphosphate  (cytosol)
   Genes: Aliivibrio_sp._A31_bc75__testmultiplegenomes.RAST.CDS.2491

3. Phosphatidylglycerol synthase (n-C12:0) (PGSA120), EC 2.7.8.5
   CDP-1,2-didodecanoylglycerol + Glycerol 3-phosphate → CMP + H+ + Phosphatidylglycerophosphate (didodecanoyl, n-C12:0)  (cytosol)
   Genes: Aliivibrio_sp._A31_bc75__testmultiplegenomes.RAST.CDS.80

4. phosphatidylglycerol phosphate phosphatase (n-C14:0) (PGPP120), EC 3.1.3.27
   H2O + Phosphatidylglycerophosphate (didodecanoyl, n-C12:0) → Phosphatidylglycerol (didodecanoyl, n-C12:0) + phosphate  (cytosol)
   Genes: Aliivibrio_sp._A31_bc75__testmultiplegenomes.RAST.CDS.1167 or Aliivibrio_sp._A31_bc75__testmultiplegenomes.RAST.CDS.217

5. Phosphatidylserine syntase (n-C12:0) (PSSA120), EC 2.7.8.8
   CDP-1,2-didodecanoylglycerol + L-serine → CMP + H+ + phosphatidylserine (didodecanoyl, n-C12:0)  (cytosol)
   Genes: Aliivibrio_sp._A31_bc75__testmultiplegenomes.RAST.CDS.2023

6. Phosphatidylserine decarboxylase (n-C12:0) (PSD120), EC 4.1.1.65
   H+ + phosphatidylserine (didodecanoyl, n-C12:0) → CO2 + phosphatidylethanolamine (didodecanoyl, n-C12:0)  (cytosol)
   Genes: Aliivibrio_sp._A31_bc75__testmultiplegenomes.RAST.CDS.2125

7. diacylglycerol kinase (n-C14:0) (DAGK140)
   1,2-Diacyl-sn-glycerol (ditetradecanoyl, n-C14:0) + ATP → ADP + H+ + 1,2-ditetradecanoyl-sn-glycerol 3-phosphate  (cytosol)
   Genes: Aliivibrio_sp._A31_bc75__testmultiplegenomes.RAST.CDS.2313

8. CDP-diacylglycerol synthetase (n-C14:0) (DASYN140), EC 2.7.7.41
   CTP + H+ + 1,2-ditetradecanoyl-sn-glycerol 3-phosphate → CDP-1,2-ditetradecanoylglycerol + Diphosphate  (cytosol)
   Genes: Aliivibrio_sp._A31_bc75__testmultiplegenomes.RAST.CDS.2491

9. Phosphatidylglycerol synthase (n-C14:0) (PGSA140)
   CDP-1,2-ditetradecanoylglycerol + Glycerol 3-phosphate → CMP + H+ + Phosphatidylglycerophosphate (ditetradecanoyl, n-C14:0)  (cytosol)
   Genes: Aliivibrio_sp._A31_bc75__testmultiplegenomes.RAST.CDS.80

10. phosphatidylglycerol phosphate phosphatase (n-C14:0) (PGPP140)
   H2O + Phosphatidylglycerophosphate (ditetradecanoyl, n-C14:0) → Phosphatidylglycerol (ditetradecanoyl, n-C14:0) + phosphate  (cytosol)
   Genes: Aliivibrio_sp._A31_bc75__testmultiplegenomes.RAST.CDS.1167 or Aliivibrio_sp._A31_bc75__testmultiplegenomes.RAST.CDS.217

11. Phosphatidylserine syntase (n-C14:0) (PSSA140)
   CDP-1,2-ditetradecanoylglycerol + L-serine → CMP + H+ + phosphatidylserine (ditetradecanoyl, n-C14:0)  (cytosol)
   Genes: Aliivibrio_sp._A31_bc75__testmultiplegenomes.RAST.CDS.2023

12. Phosphatidylserine decarboxylase (n-C14:0) (PSD140)
   H+ + phosphatidylserine (ditetradecanoyl, n-C14:0) → CO2 + phosphatidylethanolamine (ditetradecanoyl, n-C14:0)  (cytosol)
   Genes: Aliivibrio_sp._A31_bc75__testmultiplegenomes.RAST.CDS.2125

13. diacylglycerol kinase (n-C14:1) (DAGK141)
   1,2-Diacyl-sn-glycerol (ditetradec-7-enoyl, n-C14:1) + ATP → ADP + H+ + 1,2-ditetradec-7-enoyl-sn-glycerol 3-phosphate  (cytosol)
   Genes: Aliivibrio_sp._A31_bc75__testmultiplegenomes.RAST.CDS.2313

14. CDP-diacylglycerol synthetase (n-C14:1) (DASYN141), EC 2.7.7.41
   CTP + H+ + 1,2-ditetradec-7-enoyl-sn-glycerol 3-phosphate → CDP-1,2-ditetradec-7-enoylglycerol + Diphosphate  (cytosol)
   Genes: Aliivibrio_sp._A31_bc75__testmultiplegenomes.RAST.CDS.2491

15. Phosphatidylglycerol synthase (n-C14:1) (PGSA141)
   CDP-1,2-ditetradec-7-enoylglycerol + Glycerol 3-phosphate → CMP + H+ + Phosphatidylglycerophosphate (ditetradec-7-enoyl, n-C14:1)  (cytosol)
   Genes: Aliivibrio_sp._A31_bc75__testmultiplegenomes.RAST.CDS.80

16. phosphatidylglycerol phosphate phosphatase (n-C14:1) (PGPP141)
   H2O + Phosphatidylglycerophosphate (ditetradec-7-enoyl, n-C14:1) → Phosphatidylglycerol (ditetradec-7-enoyl, n-C14:1) + phosphate  (cytosol)
   Genes: Aliivibrio_sp._A31_bc75__testmultiplegenomes.RAST.CDS.1167 or Aliivibrio_sp._A31_bc75__testmultiplegenomes.RAST.CDS.217

17. Phosphatidylserine syntase (n-C14:1) (PSSA141)
   CDP-1,2-ditetradec-7-enoylglycerol + L-serine → CMP + H+ + phosphatidylserine (ditetradec-7-enoyl, n-C14:1)  (cytosol)
   Genes: Aliivibrio_sp._A31_bc75__testmultiplegenomes.RAST.CDS.2023

18. Phosphatidylserine decarboxylase (n-C14:1) (PSD141)
   H+ + phosphatidylserine (ditetradec-7-enoyl, n-C14:1) → CO2 + phosphatidylethanolamine (ditetradec-7-enoyl, n-C14:1)  (cytosol)
   Genes: Aliivibrio_sp._A31_bc75__testmultiplegenomes.RAST.CDS.2125

19. diacylglycerol kinase (n-C16:0) (DAGK160), EC 2.7.1.107
   1,2-Diacyl-sn-glycerol (dihexadecanoyl, n-C16:0) + ATP → ADP + H+ + 1,2-dihexadecanoyl-sn-glycerol 3-phosphate  (cytosol)
   Genes: Aliivibrio_sp._A31_bc75__testmultiplegenomes.RAST.CDS.2313

20. CDP-diacylglycerol synthetase (n-C16:0) (DASYN160), EC 2.7.7.41
   CTP + H+ + 1,2-dihexadecanoyl-sn-glycerol 3-phosphate → CDP-1,2-dihexadecanoylglycerol + Diphosphate  (cytosol)
   Genes: Aliivibrio_sp._A31_bc75__testmultiplegenomes.RAST.CDS.2491

21. Phosphatidylglycerol synthase (n-C16:0) (PGSA160), EC 2.7.8.5
   CDP-1,2-dihexadecanoylglycerol + Glycerol 3-phosphate → CMP + H+ + Phosphatidylglycerophosphate (dihexadecanoyl, n-C16:0)  (cytosol)
   Genes: Aliivibrio_sp._A31_bc75__testmultiplegenomes.RAST.CDS.80

22. phosphatidylglycerol phosphate phosphatase (n-C16:0) (PGPP160), EC 3.1.3.27
   H2O + Phosphatidylglycerophosphate (dihexadecanoyl, n-C16:0) → Phosphatidylglycerol (dihexadecanoyl, n-C16:0) + phosphate  (cytosol)
   Genes: Aliivibrio_sp._A31_bc75__testmultiplegenomes.RAST.CDS.1167 or Aliivibrio_sp._A31_bc75__testmultiplegenomes.RAST.CDS.217

23. Phosphatidylserine syntase (n-C16:0) (PSSA160), EC 2.7.8.8
   CDP-1,2-dihexadecanoylglycerol + L-serine → CMP + H+ + phosphatidylserine (dihexadecanoyl, n-C16:0)  (cytosol)
   Genes: Aliivibrio_sp._A31_bc75__testmultiplegenomes.RAST.CDS.2023

24. Phosphatidylserine decarboxylase (n-C16:0) (PSD160), EC 4.1.1.65
   H+ + phosphatidylserine (dihexadecanoyl, n-C16:0) → CO2 + phosphatidylethanolamine (dihexadecanoyl, n-C16:0)  (cytosol)
   Genes: Aliivibrio_sp._A31_bc75__testmultiplegenomes.RAST.CDS.2125

25. diacylglycerol kinase (n-C16:1) (DAGK161)
   1,2-Diacyl-sn-glycerol (dihexadec-9-enoyl, n-C16:1) + ATP → ADP + H+ + 1,2-dihexadec-9-enoyl-sn-glycerol 3-phosphate  (cytosol)
   Genes: Aliivibrio_sp._A31_bc75__testmultiplegenomes.RAST.CDS.2313

26. CDP-diacylglycerol synthetase (n-C16:1) (DASYN161), EC 2.7.7.41
   CTP + H+ + 1,2-dihexadec-9-enoyl-sn-glycerol 3-phosphate → CDP-1,2-dihexadec-9-enoylglycerol + Diphosphate  (cytosol)
   Genes: Aliivibrio_sp._A31_bc75__testmultiplegenomes.RAST.CDS.2491

27. Phosphatidylglycerol synthase (n-C16:1) (PGSA161), EC 2.7.8.5
   CDP-1,2-dihexadec-9-enoylglycerol + Glycerol 3-phosphate → CMP + H+ + Phosphatidylglycerophosphate (dihexadec-9-enoyl, n-C16:1)  (cytosol)
   Genes: Aliivibrio_sp._A31_bc75__testmultiplegenomes.RAST.CDS.80

28. phosphatidylglycerol phosphate phosphatase (n-C16:1) (PGPP161), EC 3.1.3.27
   H2O + Phosphatidylglycerophosphate (dihexadec-9-enoyl, n-C16:1) → Phosphatidylglycerol (dihexadec-9-enoyl, n-C16:1) + phosphate  (cytosol)
   Genes: Aliivibrio_sp._A31_bc75__testmultiplegenomes.RAST.CDS.1167 or Aliivibrio_sp._A31_bc75__testmultiplegenomes.RAST.CDS.217

29. Phosphatidylserine syntase (n-C16:1) (PSSA161), EC 2.7.8.8
   CDP-1,2-dihexadec-9-enoylglycerol + L-serine → CMP + H+ + phosphatidylserine (dihexadec-9-enoyl, n-C16:1)  (cytosol)
   Genes: Aliivibrio_sp._A31_bc75__testmultiplegenomes.RAST.CDS.2023

30. Phosphatidylserine decarboxylase (n-C16:1) (PSD161), EC 4.1.1.65
   H+ + phosphatidylserine (dihexadec-9-enoyl, n-C16:1) → CO2 + phosphatidylethanolamine (dihexadec-9enoyl, n-C16:1)  (cytosol)
   Genes: Aliivibrio_sp._A31_bc75__testmultiplegenomes.RAST.CDS.2125

31. diacylglycerol kinase (n-C18:0) (DAGK180)
   1,2-Diacyl-sn-glycerol (dioctadecanoyl, n-C18:0) + ATP → ADP + H+ + 1,2-dioctadecanoyl-sn-glycerol 3-phosphate  (cytosol)
   Genes: Aliivibrio_sp._A31_bc75__testmultiplegenomes.RAST.CDS.2313

32. CDP-diacylglycerol synthetase (n-C18:0) (DASYN180), EC 2.7.7.41
   CTP + H+ + 1,2-dioctadecanoyl-sn-glycerol 3-phosphate → CDP-1,2-dioctadecanoylglycerol + Diphosphate  (cytosol)
   Genes: Aliivibrio_sp._A31_bc75__testmultiplegenomes.RAST.CDS.2491

33. Phosphatidylglycerol synthase (n-C18:0) (PGSA180), EC 2.7.8.5
   CDP-1,2-dioctadecanoylglycerol + Glycerol 3-phosphate → CMP + H+ + Phosphatidylglycerophosphate (dioctadecanoyl, n-C18:0)  (cytosol)
   Genes: Aliivibrio_sp._A31_bc75__testmultiplegenomes.RAST.CDS.80

34. phosphatidylglycerol phosphate phosphatase (n-C18:0) (PGPP180), EC 3.1.3.27
   H2O + Phosphatidylglycerophosphate (dioctadecanoyl, n-C18:0) → Phosphatidylglycerol (dioctadecanoyl, n-C18:0) + phosphate  (cytosol)
   Genes: Aliivibrio_sp._A31_bc75__testmultiplegenomes.RAST.CDS.1167 or Aliivibrio_sp._A31_bc75__testmultiplegenomes.RAST.CDS.217

35. stearoyl-cardiolipin synthase (CLPNS180)
   2 Phosphatidylglycerol (dioctadecanoyl, n-C18:0) ⇌ cardiolipin (tetraoctadecanoyl, n-C18:0) + Glycerol  (cytosol)

36. Glycerol Kinase (GLYK), EC 2.7.1.30
   ATP + Glycerol → ADP + Glycerol 3-phosphate + H+  (cytosol)
   Genes: Aliivibrio_sp._A31_bc75__testmultiplegenomes.RAST.CDS.3024

37. glycerol-3-phosphate acyltransferase (C12:0) (G3PAT120), EC 2.3.1.15
   Dodecanoyl-ACP (n-C12:0ACP) + Glycerol 3-phosphate → 1-acyl-sn-glycerol 3-phosphate(2-) + acyl carrier protein  (cytosol)
   Genes: Aliivibrio_sp._A31_bc75__testmultiplegenomes.RAST.CDS.2011 or (Aliivibrio_sp._A31_bc75__testmultiplegenomes.RAST.CDS.2723 or Aliivibrio_sp._A31_bc75__testmultiplegenomes.RAST.CDS.1025 or Aliivibrio_sp._A31_bc75__testmultiplegenomes.RAST.CDS.1026)

38. Lysophospholipase L1 (2-acylglycerophosphotidate, n-C12:0) (LPLIPAL1A120)
   1-acyl-sn-glycerol 3-phosphate(2-) + H2O → laurate + Glycerol 3-phosphate + H+  (cytosol)
   Genes: (Aliivibrio_sp._A31_bc75__testmultiplegenomes.RAST.CDS.2765 or Aliivibrio_sp._A31_bc75__testmultiplegenomes.RAST.CDS.4212) or (Aliivibrio_sp._A31_bc75__testmultiplegenomes.RAST.CDS.788 or Aliivibrio_sp._A31_bc75__testmultiplegenomes.RAST.CDS.1973)

39. glycerol-3-phosphate acyltransferase (C14:0) (G3PAT140), EC 2.3.1.15
   Glycerol 3-phosphate + Myristoyl-ACP (n-C14:0ACP) → 1-tetradecanoyl-sn-glycerol 3-phosphate + acyl carrier protein  (cytosol)
   Genes: Aliivibrio_sp._A31_bc75__testmultiplegenomes.RAST.CDS.2011

40. 1-tetradecanoyl-sn-glycerol 3-phosphate O-acyltransferase (n-C14:0) (AGPAT140), EC 2.3.1.51
   1-tetradecanoyl-sn-glycerol 3-phosphate + Myristoyl-ACP (n-C14:0ACP) → acyl carrier protein + 1,2-ditetradecanoyl-sn-glycerol 3-phosphate  (cytosol)
   Genes: Aliivibrio_sp._A31_bc75__testmultiplegenomes.RAST.CDS.2294

41. hexadecanoyl-ACP[acyl-carrier-protein] transferase (PMTCOATA)
   CoA + Palmitoyl-ACP (n-C16:0ACP) ⇌ acyl carrier protein + Palmitoyl-CoA (n-C16:0CoA)  (cytosol)
   Genes: Aliivibrio_sp._A31_bc75__testmultiplegenomes.RAST.CDS.2721

42. stearyl-ACP[acyl-carrier-protein] transferase (STCOATA)
   CoA + Octadecanoyl-ACP (n-C18:0ACP) ⇌ acyl carrier protein + Stearoyl-CoA (n-C18:0CoA)  (cytosol)
   Genes: Aliivibrio_sp._A31_bc75__testmultiplegenomes.RAST.CDS.2721

43. tetradecanoyl-ACP[acyl-carrier-protein] transferase (TDCOATA)
   CoA + Myristoyl-ACP (n-C14:0ACP) ⇌ acyl carrier protein + Tetradecanoyl-CoA (n-C14:0CoA)  (cytosol)
   Genes: Aliivibrio_sp._A31_bc75__testmultiplegenomes.RAST.CDS.2721

44. Lysophospholipase L1 (2-acylglycerophosphotidate, n-C14:0) (LPLIPAL1A140)
   1-tetradecanoyl-sn-glycerol 3-phosphate + H2O → Glycerol 3-phosphate + H+ + tetradecanoate (n-C14:0)  (cytosol)
   Genes: (Aliivibrio_sp._A31_bc75__testmultiplegenomes.RAST.CDS.4212 or Aliivibrio_sp._A31_bc75__testmultiplegenomes.RAST.CDS.2765) or (Aliivibrio_sp._A31_bc75__testmultiplegenomes.RAST.CDS.788 or Aliivibrio_sp._A31_bc75__testmultiplegenomes.RAST.CDS.1973)

45. glycerol-3-phosphate acyltransferase (C14:1) (G3PAT141), EC 2.3.1.15
   Glycerol 3-phosphate + cis-tetradec-7-enoyl-[acyl-carrier protein] (n-C14:1) → 1-tetradec-7-enoyl-sn-glycerol 3-phosphate + acyl carrier protein  (cytosol)
   Genes: Aliivibrio_sp._A31_bc75__testmultiplegenomes.RAST.CDS.2011 or (Aliivibrio_sp._A31_bc75__testmultiplegenomes.RAST.CDS.1026 or Aliivibrio_sp._A31_bc75__testmultiplegenomes.RAST.CDS.2723 or Aliivibrio_sp._A31_bc75__testmultiplegenomes.RAST.CDS.1025)

46. Lysophospholipase L1 (2-acylglycerophosphotidate, n-C14:1) (LPLIPAL1A141)
   1-tetradec-7-enoyl-sn-glycerol 3-phosphate + H2O → Glycerol 3-phosphate + H+ + tetradecenoate (n-C14:1)  (cytosol)
   Genes: (Aliivibrio_sp._A31_bc75__testmultiplegenomes.RAST.CDS.2765 or Aliivibrio_sp._A31_bc75__testmultiplegenomes.RAST.CDS.4212) or (Aliivibrio_sp._A31_bc75__testmultiplegenomes.RAST.CDS.788 or Aliivibrio_sp._A31_bc75__testmultiplegenomes.RAST.CDS.1973)

47. glycerol-3-phosphate acyltransferase (C16:0) (G3PAT160), EC 2.3.1.15
   Glycerol 3-phosphate + Palmitoyl-ACP (n-C16:0ACP) → 1-hexadecanoyl-sn-glycerol 3-phosphate + acyl carrier protein  (cytosol)
   Genes: Aliivibrio_sp._A31_bc75__testmultiplegenomes.RAST.CDS.2011 or (Aliivibrio_sp._A31_bc75__testmultiplegenomes.RAST.CDS.1025 or Aliivibrio_sp._A31_bc75__testmultiplegenomes.RAST.CDS.2723 or Aliivibrio_sp._A31_bc75__testmultiplegenomes.RAST.CDS.1026)

48. Lysophospholipase L1 (2-acylglycerophosphotidate, n-C16:0) (LPLIPAL1A160)
   1-hexadecanoyl-sn-glycerol 3-phosphate + H2O → Glycerol 3-phosphate + H+ + Hexadecanoate (n-C16:0)  (cytosol)
   Genes: (Aliivibrio_sp._A31_bc75__testmultiplegenomes.RAST.CDS.4212 or Aliivibrio_sp._A31_bc75__testmultiplegenomes.RAST.CDS.2765) or (Aliivibrio_sp._A31_bc75__testmultiplegenomes.RAST.CDS.788 or Aliivibrio_sp._A31_bc75__testmultiplegenomes.RAST.CDS.1973)

49. glycerol-3-phosphate acyltransferase (C16:1) (G3PAT161), EC 2.3.1.15
   Glycerol 3-phosphate + cis-hexadec-9-enoyl-[acyl-carrier protein] (n-C16:1) → 1-hexadec-9-enoyl-sn-glycerol 3-phosphate + acyl carrier protein  (cytosol)
   Genes: Aliivibrio_sp._A31_bc75__testmultiplegenomes.RAST.CDS.2011

50. Lysophospholipase L1 (2-acylglycerophosphotidate, n-C16:1) (LPLIPAL1A161)
   1-hexadec-9-enoyl-sn-glycerol 3-phosphate + H2O → Glycerol 3-phosphate + H+ + Hexadecenoate (n-C16:1)  (cytosol)
   Genes: (Aliivibrio_sp._A31_bc75__testmultiplegenomes.RAST.CDS.4212 or Aliivibrio_sp._A31_bc75__testmultiplegenomes.RAST.CDS.2765) or (Aliivibrio_sp._A31_bc75__testmultiplegenomes.RAST.CDS.788 or Aliivibrio_sp._A31_bc75__testmultiplegenomes.RAST.CDS.1973)

51. glycerol-3-phosphate acyltransferase (C18:0) (G3PAT180), EC 2.3.1.15
   Glycerol 3-phosphate + Octadecanoyl-ACP (n-C18:0ACP) → 1-octadecanoyl-sn-glycerol 3-phosphate + acyl carrier protein  (cytosol)
   Genes: Aliivibrio_sp._A31_bc75__testmultiplegenomes.RAST.CDS.2011

52. 1-octadecanoyl-sn-glycerol 3-phosphate O-acyltransferase (n-C18:0) (AGPAT180), EC 2.3.1.51
   1-octadecanoyl-sn-glycerol 3-phosphate + Octadecanoyl-ACP (n-C18:0ACP) → acyl carrier protein + 1,2-dioctadecanoyl-sn-glycerol 3-phosphate  (cytosol)

53. Phospholipase A1 (phosphatidate, n-C18:0) (PLIPA1A180)
   H2O + 1,2-dioctadecanoyl-sn-glycerol 3-phosphate → 2-octadecanoyl-sn-glycerol 3-phosphate + octadecanoate (n-C18:0)  (cytosol)
   Genes: Aliivibrio_sp._A31_bc75__testmultiplegenomes.RAST.CDS.205

54. Lysophospholipase L2 (2-acylglycerophosphotidate, n-C18:0) (LPLIPAL2A180), EC 3.1.1.5
   2-octadecanoyl-sn-glycerol 3-phosphate + H2O → Glycerol 3-phosphate + 2 H+ + octadecanoate (n-C18:0)  (cytosol)
   Genes: (Aliivibrio_sp._A31_bc75__testmultiplegenomes.RAST.CDS.4212 or Aliivibrio_sp._A31_bc75__testmultiplegenomes.RAST.CDS.2765) or (Aliivibrio_sp._A31_bc75__testmultiplegenomes.RAST.CDS.788 or Aliivibrio_sp._A31_bc75__testmultiplegenomes.RAST.CDS.1973)

55. glycerol-3-phosphate acyltransferase (C18:1) (G3PAT181), EC 2.3.1.15
   Glycerol 3-phosphate + cis-octadec-11-enoyl-[acyl-carrier protein] (n-C18:1) → 1-octadec-11-enoyl-sn-glycerol 3-phosphate + acyl carrier protein  (cytosol)
   Genes: Aliivibrio_sp._A31_bc75__testmultiplegenomes.RAST.CDS.2011

56. 1-octadec-7-enoyl-sn-glycerol 3-phosphate O-acyltransferase (n-C18:1) (AGPAT181), EC 2.3.1.51
   1-octadec-11-enoyl-sn-glycerol 3-phosphate + cis-octadec-11-enoyl-[acyl-carrier protein] (n-C18:1) → acyl carrier protein + 1,2-dioctadec-11-enoyl-sn-glycerol 3-phosphate  (cytosol)
   Genes: Aliivibrio_sp._A31_bc75__testmultiplegenomes.RAST.CDS.2294

57. CDP-diacylglycerol synthetase (n-C18:1) (DASYN181), EC 2.7.7.41
   CTP + H+ + 1,2-dioctadec-11-enoyl-sn-glycerol 3-phosphate → CDP-1,2-dioctadec-11-enoylglycerol + Diphosphate  (cytosol)
   Genes: Aliivibrio_sp._A31_bc75__testmultiplegenomes.RAST.CDS.2491

58. Phosphatidylglycerol synthase (n-C18:1) (PGSA181), EC 2.7.8.5
   CDP-1,2-dioctadec-11-enoylglycerol + Glycerol 3-phosphate → CMP + H+ + Phosphatidylglycerophosphate (dioctadec-11-enoyl, n-C18:1)  (cytosol)
   Genes: Aliivibrio_sp._A31_bc75__testmultiplegenomes.RAST.CDS.80

59. phosphatidylglycerol phosphate phosphatase (n-C18:1) (PGPP181), EC 3.1.3.27
   H2O + Phosphatidylglycerophosphate (dioctadec-11-enoyl, n-C18:1) → Phosphatidylglycerol (dioctadec-11-enoyl, n-C18:1) + phosphate  (cytosol)
   Genes: Aliivibrio_sp._A31_bc75__testmultiplegenomes.RAST.CDS.1167 or Aliivibrio_sp._A31_bc75__testmultiplegenomes.RAST.CDS.217

60. Phosphatidylserine syntase (n-C18:1) (PSSA181), EC 2.7.8.8
   CDP-1,2-dioctadec-11-enoylglycerol + L-serine → CMP + H+ + phosphatidylserine (dioctadec-11-enoyl, n-C18:1)  (cytosol)
   Genes: Aliivibrio_sp._A31_bc75__testmultiplegenomes.RAST.CDS.2023

61. Phosphatidylserine decarboxylase (n-C18:1) (PSD181), EC 4.1.1.65
   H+ + phosphatidylserine (dioctadec-11-enoyl, n-C18:1) → CO2 + phosphatidylethanolamine (dioctadec-11-enoyl, n-C18:1)  (cytosol)
   Genes: Aliivibrio_sp._A31_bc75__testmultiplegenomes.RAST.CDS.2125

62. Lysophospholipase L1 (2-acylglycerophosphotidate, n-C18:1) (LPLIPAL1A181)
   1-octadec-11-enoyl-sn-glycerol 3-phosphate + H2O → Glycerol 3-phosphate + H+ + octadecenoate (n-C18:1)  (cytosol)
   Genes: (Aliivibrio_sp._A31_bc75__testmultiplegenomes.RAST.CDS.4212 or Aliivibrio_sp._A31_bc75__testmultiplegenomes.RAST.CDS.2765) or (Aliivibrio_sp._A31_bc75__testmultiplegenomes.RAST.CDS.1973 or Aliivibrio_sp._A31_bc75__testmultiplegenomes.RAST.CDS.788)

63. anteisopentadecanoyl-glycerol-3-phosphate O-acyltransferase (G3PATAI15)
   fa4coa,Anteiso-C15:0 CoA Anteisopentadecanoyl-CoA + Glycerol 3-phosphate + H+ → 1-anteisopentadecanoyl-sn-glycerol 3-phosphate (12-methyl-tetradecanoyl, anteiso-C15) + CoA  (cytosol)
   Genes: Aliivibrio_sp._A31_bc75__testmultiplegenomes.RAST.CDS.2011

64. anteisoheptadecanoyl-glycerol-3-phosphate O-acyltransferase (G3PATAI17)
   fa12coa,Anteiso-C17:0 CoA Anteisoheptadecanoyl-CoA + Glycerol 3-phosphate → 1-anteisoheptadecanoyl-sn-glycerol 3-phosphate (14-methyl-hexadecanoyl, anteiso-C17) + CoA  (cytosol)
   Genes: Aliivibrio_sp._A31_bc75__testmultiplegenomes.RAST.CDS.2011

65. isotetradecanoyl-glycerol-3-phosphate O-acyltransferase (G3PATI14)
   Glycerol 3-phosphate + H+ + fa1coa,Iso-C14:0 CoA Isotetradecanoyl-CoA → 1-isotetradecanoyl-sn-glycerol 3-phosphate (12-methyl-tridecanoyl, iso-C14) + CoA  (cytosol)
   Genes: Aliivibrio_sp._A31_bc75__testmultiplegenomes.RAST.CDS.2011

66. isopentadecanoyl-glycerol-3-phosphate O-acyltransferase (G3PATI15)
   Glycerol 3-phosphate + H+ + fa3coa,Iso-C15:0 CoA Isopentadecanoyl-CoA → 1-isopentadecanoyl-sn-glycerol 3-phosphate (13-methyl-tetradecanoyl, iso-C15) + CoA  (cytosol)
   Genes: Aliivibrio_sp._A31_bc75__testmultiplegenomes.RAST.CDS.2011

67. isohexadecanoyl-glycerol-3-phosphate O-acyltransferase (G3PATI16)
   Glycerol 3-phosphate + H+ + fa6coa,Iso-C16:0 CoA Isohexadecanoyl-CoA → 1-isohexadecanoyl-sn-glycerol 3-phosphate (14-methyl-pentadecanoyl, iso-C16) + CoA  (cytosol)
   Genes: Aliivibrio_sp._A31_bc75__testmultiplegenomes.RAST.CDS.2011

68. isoheptadecanoyl-glycerol-3-phosphate O-acyltransferase (G3PATI17)
   Glycerol 3-phosphate + fa11coa, Iso-C17:0 CoA Isoheptadecanoyl-CoA → 1-isoheptadecanoyl-sn-glycerol 3-phosphate (15-methyl-hexadecanoyl, iso-C17) + CoA  (cytosol)
   Genes: Aliivibrio_sp._A31_bc75__testmultiplegenomes.RAST.CDS.2011

69. Glycerol-3-Phosphate Dehydrogenase (NAD) (G3PD1), EC 1.1.1.8, 1.1.1.94
   Glycerol 3-phosphate + NAD+ ⇌ Dihydroxyacetone phosphate + H+ + NADH  (cytosol)
   Genes: Aliivibrio_sp._A31_bc75__testmultiplegenomes.RAST.CDS.2109

70. Alkaline Phosphatase (ALKP), EC 3.1.3, 3.1.3.1, 3.1.3.2
   Dihydroxyacetone phosphate + H2O → glycerone + phosphate  (cytosol)
   Genes: Aliivibrio_sp._A31_bc75__testmultiplegenomes.RAST.CDS.371 or Aliivibrio_sp._A31_bc75__testmultiplegenomes.RAST.CDS.370 or Aliivibrio_sp._A31_bc75__testmultiplegenomes.RAST.CDS.769

71. glycerol-3-phosphate dehydrogenase (NADP) (G3PD2), EC 1.1.1.94
   Glycerol 3-phosphate + NADP+ → Dihydroxyacetone phosphate + H+ + NADPH  (cytosol)
   Genes: Aliivibrio_sp._A31_bc75__testmultiplegenomes.RAST.CDS.2109

72. glycerol-3-phosphate dehydrogenase (ubiquinone-8) (G3PD5)
   Glycerol 3-phosphate + Ubiquinone-8 → Dihydroxyacetone phosphate + Ubiquinol-8  (cytosol)
   Genes: Aliivibrio_sp._A31_bc75__testmultiplegenomes.RAST.CDS.3026 or Aliivibrio_sp._A31_bc75__testmultiplegenomes.RAST.CDS.3030 or ((Aliivibrio_sp._A31_bc75__testmultiplegenomes.RAST.CDS.3033 or Aliivibrio_sp._A31_bc75__testmultiplegenomes.RAST.CDS.3032) and Aliivibrio_sp._A31_bc75__testmultiplegenomes.RAST.CDS.3031)

73. glycerol-3-phosphate dehydrogenase (menaquinone-8) (G3PD6)
   Glycerol 3-phosphate + Menaquinone 8 → Dihydroxyacetone phosphate + Menaquinol 8  (cytosol)
   Genes: Aliivibrio_sp._A31_bc75__testmultiplegenomes.RAST.CDS.3026 or (Aliivibrio_sp._A31_bc75__testmultiplegenomes.RAST.CDS.3031 and (Aliivibrio_sp._A31_bc75__testmultiplegenomes.RAST.CDS.3032 or Aliivibrio_sp._A31_bc75__testmultiplegenomes.RAST.CDS.3033))

74. glycerol-3-phosphate dehydrogenase (demethylmenaquinone-8) (G3PD7), EC 1.1.99.5
   2-Demethylmenaquinone 8 + Glycerol 3-phosphate → 2-Demethylmenaquinol 8 + Dihydroxyacetone phosphate  (cytosol)
   Genes: Aliivibrio_sp._A31_bc75__testmultiplegenomes.RAST.CDS.3026 or (Aliivibrio_sp._A31_bc75__testmultiplegenomes.RAST.CDS.3031 and (Aliivibrio_sp._A31_bc75__testmultiplegenomes.RAST.CDS.3032 or Aliivibrio_sp._A31_bc75__testmultiplegenomes.RAST.CDS.3033))

75. glycerol 3 phosphate dehydrogenase FAD irreversible (G3PD8i)
   FAD + Glycerol 3-phosphate → Dihydroxyacetone phosphate + FADH2  (cytosol)
   Genes: (Aliivibrio_sp._A31_bc75__testmultiplegenomes.RAST.CDS.3032 or Aliivibrio_sp._A31_bc75__testmultiplegenomes.RAST.CDS.3033) or Aliivibrio_sp._A31_bc75__testmultiplegenomes.RAST.CDS.3031 or Aliivibrio_sp._A31_bc75__testmultiplegenomes.RAST.CDS.3026

76. anteisopentadecanoyl-CDPdiacylglycerolsn-glycerol-3-phosphate 3-phosphatidyltransferase (PGSAAI15)
   CDP-1,2-dianteisopentadecanoylglycerol (12-methyl-tetradecanoyl, anteiso-C15) + Glycerol 3-phosphate → CMP + H+ + Phosphatidylglycerophosphate (12-methyl-tetradecanoyl, anteiso-C15)  (cytosol)
   Genes: Aliivibrio_sp._A31_bc75__testmultiplegenomes.RAST.CDS.80

77. anteisopentadecanoyl-Phosphatidylglycerophosphate phosphohydrolase (PGPPAI15)
   H2O + Phosphatidylglycerophosphate (12-methyl-tetradecanoyl, anteiso-C15) → Phosphatidylglycerol (12-methyl-tetradecanoyl, anteiso-C15) + phosphate  (cytosol)
   Genes: Aliivibrio_sp._A31_bc75__testmultiplegenomes.RAST.CDS.1167 or Aliivibrio_sp._A31_bc75__testmultiplegenomes.RAST.CDS.217

78. anteisoheptadecanoyl-CDPdiacylglycerolsn-glycerol-3-phosphate 3-phosphatidyltransferase (PGSAAI17)
   CDP-1,2-dianteisoheptadecanoylglycerol (14-methyl-hexadecanoyl, anteiso-C17) + Glycerol 3-phosphate → CMP + H+ + Phosphatidylglycerophosphate (14-methyl-hexadecanoyl, anteiso-C17)  (cytosol)
   Genes: Aliivibrio_sp._A31_bc75__testmultiplegenomes.RAST.CDS.80

79. anteisoheptadecanoyl-Phosphatidylglycerophosphate phosphohydrolase (PGPPAI17)
   H2O + Phosphatidylglycerophosphate (14-methyl-hexadecanoyl, anteiso-C17) → Phosphatidylglycerol (14-methyl-hexadecanoyl, anteiso-C17) + phosphate  (cytosol)
   Genes: Aliivibrio_sp._A31_bc75__testmultiplegenomes.RAST.CDS.1167 or Aliivibrio_sp._A31_bc75__testmultiplegenomes.RAST.CDS.217

80. isotetradecanoyl-CDPdiacylglycerolsn-glycerol-3-phosphate 3-phosphatidyltransferase (PGSAI14)
   CDP-1,2-diisotetradecanoylglycerol (12-methyl-tridecanoyl, iso-C14) + Glycerol 3-phosphate → CMP + H+ + Phosphatidylglycerophosphate (12-methyltridecanoyl, iso-C14)  (cytosol)
   Genes: Aliivibrio_sp._A31_bc75__testmultiplegenomes.RAST.CDS.80

81. isotetradecanoyl-Phosphatidylglycerophosphate phosphohydrolase (PGPPI14)
   H2O + Phosphatidylglycerophosphate (12-methyltridecanoyl, iso-C14) → Phosphatidylglycerol (12-methyltridecanoyl, iso-C14) + phosphate  (cytosol)
   Genes: Aliivibrio_sp._A31_bc75__testmultiplegenomes.RAST.CDS.1167 or Aliivibrio_sp._A31_bc75__testmultiplegenomes.RAST.CDS.217

82. isopentadecanoyl-CDPdiacylglycerolsn-glycerol-3-phosphate 3-phosphatidyltransferase (PGSAI15)
   CDP-1,2-diisopentadecanoylglycerol (13-methyl-tetradecanoyl, iso-C15) + Glycerol 3-phosphate → CMP + H+ + Phosphatidylglycerophosphate (13-methyltetradecanoyl, iso-C15)  (cytosol)
   Genes: Aliivibrio_sp._A31_bc75__testmultiplegenomes.RAST.CDS.80

83. isopentadecanoyl-Phosphatidylglycerophosphate phosphohydrolase (PGPPI15)
   H2O + Phosphatidylglycerophosphate (13-methyltetradecanoyl, iso-C15) → Phosphatidylglycerol (13-methyltetradecanoyl, iso-C15) + phosphate  (cytosol)
   Genes: Aliivibrio_sp._A31_bc75__testmultiplegenomes.RAST.CDS.1167 or Aliivibrio_sp._A31_bc75__testmultiplegenomes.RAST.CDS.217

84. isohexadecanoyl-CDPdiacylglycerolsn-glycerol-3-phosphate 3-phosphatidyltransferase (PGSAI16)
   CDP-1,2-diisohexadecanoylglycerol (14-methyl-pentadecanoyl, iso-C16) + Glycerol 3-phosphate → CMP + H+ + Phosphatidylglycerophosphate (14-methylpentadecanoyl, iso-C16)  (cytosol)
   Genes: Aliivibrio_sp._A31_bc75__testmultiplegenomes.RAST.CDS.80